AGORA2 Escherichia coli BW2952: Flavonoid, isoflavonoid, and polyphenol metabolism
Organism: Escherichia coli BW2952
23 reactions and 20 genes.

- S-Adenosyl-L-methionine + zymosterol <-> S-Adenosyl-L-homocysteine + Fecosterol + H+ in the cytosol. S-Adenosyl-L-methionine:zymosterol C-methyltransferase, encoded by BWG_RS14155 or WP_000816232.1.
- S-Adenosyl-L-methionine + Cycloartenol <-> 24-Methylenecycloartanol + S-Adenosyl-L-homocysteine + H+ in the cytosol. S-Adenosyl-L-methionine: Cycloartenol Methyltransferase, encoded by WP_000816232.1 or BWG_RS14155.
- Protein N6,N6-dimethyl-L-lysine + S-Adenosyl-L-methionine <-> Protein N6,N6,N6-trimethyl-L-lysine + S-Adenosyl-L-homocysteine in the cytosol. S-Adenosyl-L-methionine:cytochrome-c-L-lysine N6-methyltransferase, encoded by BWG_RS11090.
- S-Adenosyl-L-methionine + Calmodulin L-lysine <-> S-Adenosyl-L-homocysteine + Calmodulin N6-methyl-L-lysine + H+ in the cytosol. S-Adenosyl-L-methionine:calmodulin-L-lysine N6-methyltransferase, encoded by BWG_RS11090.
- 16-Methoxy-2,3-dihydro-3-hydroxytabersonine + S-Adenosyl-L-methionine <-> S-Adenosyl-L-homocysteine + Deacetoxyvindoline + H+ in the cytosol. S-adenosyl-L-methionine:16-methoxy-2,3-dihydro-3-hydroxytabersonine N-methyltransferase, encoded by WP_000805497.1 or BWG_RS00680.
- S-Adenosyl-L-methionine + Apigenin <-> Acacetin + S-Adenosyl-L-homocysteine + H+ in the cytosol. S-Adenosyl-L-methionine:5,7,4-trihydroxyflavone 4-O-methyltransferase, encoded by BWG_RS08155 or WP_000098896.1.
- Caffeoyl-CoA + Pelargonidin 3,5-di-beta-D-glucoside <-> CoA + H+ + Pelargonidin 3-glucoside 5-caffeoylglucoside in the cytosol. hydroxycinnamoyl-CoA:anthocyanidin 3,5-diglucoside 5-O-glucoside-6-O-hydroxycinnamoyltransferase, encoded by BWG_RS18855.
- Caffeoyl-CoA + Delphinidin 3,5-diglucoside <-> CoA + Delphinidin 3-glucoside 5-caffoyl-glucoside + H+ in the cytosol. hydroxycinnamoyl-CoA:anthocyanidin 3,5-diglucoside 5-O-glucoside-6-O-hydroxycinnamoyltransferase, encoded by BWG_RS18855.
- 4-coumaroyl-CoA(4-) + Pelargonidin 3,5-di-beta-D-glucoside <-> Pelargonidin 3-O-beta-D-glucoside 5-O-(6-coumaroyl-beta-D-glucoside) + CoA in the cytosol. hydroxycinnamoyl-CoA:anthocyanidin 3,5-diglucoside 5-O-glucoside-6-O-hydroxycinnamoyltransferase, encoded by BWG_RS18855.
- 4-coumaroyl-CoA(4-) + Delphinidin 3,5-diglucoside <-> Delphinidin 3-O-beta-D-glucoside 5-O-(6-coumaroyl-beta-D-glucoside) + CoA in the cytosol. hydroxycinnamoyl-CoA:anthocyanidin 3,5-diglucoside 5-O-glucoside-6-O-hydroxycinnamoyltransferase, encoded by BWG_RS18855.
- Caffeoyl-CoA + Cyanin <-> Cyanidin 3-glucoside 5-caffeoylglucoside + CoA + H+ in the cytosol. hydroxycinnamoyl-CoA:anthocyanidin 3,5-diglucoside 5-O-glucoside-6-O-hydroxycinnamoyltransferase, encoded by BWG_RS18855.
- 4-coumaroyl-CoA(4-) + Cyanin <-> Cyanidin 3-O-beta-D-glucoside 5-O-(6-coumaroyl-beta-D-glucoside) + CoA in the cytosol. hydroxycinnamoyl-CoA:anthocyanidin 3,5-diglucoside 5-O-glucoside-6-O-hydroxycinnamoyltransferase, encoded by BWG_RS18855.
- Kievitone hydrate <-> H2O + Kievitone in the cytosol. Kievitone-hydrate hydro-lyase, encoded by BWG_RS06125.
- 4-Methylumbelliferyl acetate + H2O <-> Acetate + H+ + Hymecromone in the cytosol. 4-Methylumbelliferyl-acetate acylhydrolase, encoded by BWG_RS01990 or WP_000801813.1.
- anthranilate + Malonyl-CoA <-> CoA + N-Malonylanthranilate in the cytosol. Malonyl-CoA:anthranilate N-malonyltransferase, encoded by WP_001186650.1 or BWG_RS00840.
- NAD+ + (R)-Mandelate <-> Benzoylformate + H+ + NADH in the cytosol. (R)-mandelate:NAD+ 2-oxidoreductase, encoded by BWG_RS17245 or WP_000799956.1.
- O2 + Quercetin <-> 2-Protocatechoylphloroglucinolcarboxylate + carbon monoxide in the cytosol. quercetin:oxygen 2,3-oxidoreductase (decyclizing), encoded by WP_000639811.1.
- H2O + NAD+ + (R)-(+)-Citronellal <-> Citronellate + 2 H+ + NADH in the cytosol. (R)-(+)-Citronellal:NAD+ Oxidoreductase, encoded by WP_000799956.1 or BWG_RS17245.
- H2O + NAD+ + (S)-3,7-Dimethyloct-6-enal <-> Citronellate + 2 H+ + NADH in the cytosol. (S)-(-)-Citronellal:NAD+ Oxidoreductase, encoded by BWG_RS17245 or WP_000799956.1.
- NADP+ + Thiomorpholine 3-carboxylate <-> 3,4-Dehydrothiomorpholine-3-carboxylate + H+ + NADPH in the cytosol. thiomorpholine-3-carboxylate:NADP+ 5,6-oxidoreductase, encoded by BWG_RS04395 or WP_001028083.1.
- NAD+ + Thiomorpholine 3-carboxylate <-> 3,4-Dehydrothiomorpholine-3-carboxylate + H+ + NADH in the cytosol. thiomorpholine-3-carboxylate:NAD+ 5,6-oxidoreductase, encoded by BWG_RS04395 or WP_001028083.1.
- Violaxanthin <-> Neoxanthin in the cytosol. violaxanthin-neoxanthin isomerase (epoxide-opening), encoded by BWG_RS22725 or BWG_RS03455.
- 9-cis-Neoxanthin <-> 9-cis-Violaxanthin in the cytosol. violaxanthin-neoxanthin isomerase (epoxide-opening), encoded by BWG_RS03455 or BWG_RS22725.

Genes: BWG_RS14155, WP_000816232.1, BWG_RS11090, BWG_RS18855, BWG_RS06125, BWG_RS01990, WP_000801813.1, WP_001186650.1, BWG_RS00840, WP_000805497.1, BWG_RS00680, BWG_RS17245, WP_000799956.1, WP_000639811.1, BWG_RS08155, WP_000098896.1, BWG_RS04395, WP_001028083.1, BWG_RS22725, BWG_RS03455